Arginine and proline metabolism in Desulfovibrio desulfuricans
Subsystem of Desulfovibrio desulfuricans G20 (ModelSEED/ProjectNotebooks), a genome-scale metabolic model of Desulfovibrio desulfuricans. It holds 17 reactions and 13 genes.
The model file names no subsystems; reactions are grouped by the subsystem or pathway that their identifiers have in BiGG, VMH, KEGG or MetaCyc, so a group may be only a fragment of its pathway.

reaction | equation | compartment | EC | gene rule | PMID
L-Proline:NADP+ 5-oxidoreductase | NADP + L-Proline <=> 1-Pyrroline-5-carboxylate + NADPH + H+ | cytosol | 1.5.1.2 | peg_647 | -
L-Proline:NAD+ 5-oxidoreductase | L-Proline + NAD <=> NADH + 1-Pyrroline-5-carboxylate + H+ | cytosol | 1.5.1.2 | peg_647 | -
Proline dehydrogenase | L-Proline + FAD <=> 1-Pyrroline-5-carboxylate + FADH2 | cytosol | 1.5.99.8 | peg_560 | -
N2-Acetyl-L-ornithine:2-oxoglutarate aminotransferase | 2-Oxoglutarate + N-Acetylornithine <=> 2-Acetamido-5-oxopentanoate + L-Glutamate | cytosol | 2.6.1.11 | peg_1798 | -
N2-Acetyl-L-ornithine:L-glutamate N-acetyltransferase | N-Acetylornithine + L-Glutamate <=> N-Acetyl-L-glutamate + Ornithine | cytosol | 2.3.1.35 | peg_910 | -
Carbamoyl-phosphate:L-ornithine carbamoyltransferase | Carbamoylphosphate + Ornithine => Phosphate + 2 H+ + Citrulline | cytosol | 2.1.3.3 | peg_3470 | -
N2-Acetyl-L-ornithine amidohydrolase | H2O + N-Acetylornithine <=> Ornithine + Acetate | cytosol | 3.5.1.14, 3.5.1.16 | peg_1700 | -
ATP:N-acetyl-L-glutamate 5-phosphotransferase | N-Acetyl-L-glutamate + ATP + H+ <=> ADP + n-acetylglutamyl-phosphate | cytosol | 2.7.2.8 | peg_747 | -
N-Acetyl-L-glutamate-5-semialdehyde:NADP+ 5-oxidoreductase | NADPH + n-acetylglutamyl-phosphate => 2-Acetamido-5-oxopentanoate + NADP + Phosphate | cytosol | 1.2.1.38 | peg_2693 | -
ATP:L-glutamate 5-phosphotransferase | ATP + H+ + L-Glutamate <=> L-Glutamyl 5-phosphate + ADP | cytosol | 2.7.2.11 | peg_3013 | -
L-Glutamate-5-semialdehyde:NADP+ 5-oxidoreductase (phosphorylationg) | L-Glutamyl 5-phosphate + NADPH => NADP + Phosphate + L-Glutamate5-semialdehyde | cytosol | 1.2.1.41 | peg_1426 | -
L-glutamate 5-semialdehyde dehydratase (spontaneous) | L-Glutamate5-semialdehyde => 1-Pyrroline-5-carboxylate + H2O + H+ | cytosol | - | none (spontaneous) | -
L-Glutamate 5-semialdehyde:NAD+ oxidoreductase | H2O + L-Glutamate5-semialdehyde + NAD <=> NADH + 2 H+ + L-Glutamate | cytosol | 1.2.1.88, 1.5.1.12 | peg_560 | -
Acetyl-CoA:L-glutamate N-acetyltransferase | Acetyl-CoA + L-Glutamate => N-Acetyl-L-glutamate + CoA + H+ | cytosol | 2.3.1.1 | peg_910 or peg_2073 | -
trans-4-Hydroxy-L-proline:NAD+ oxidoreductase | FAD + trans-4-Hydroxy-L-proline <=> 3-Hydroxy-L-1-pyrroline-5-carboxylate + FADH2 | cytosol | 1.5.-.- | peg_560 | -
L-Arginine carboxy-lyase | H+ + L-Arginine => Agmatine + CO2 | cytosol | 4.1.1.19 | peg_245 | -
Agmatine amidinohydrolase | Agmatine + H2O <=> Putrescine + Urea | cytosol | 3.5.3.11 | peg_282 | -

Genes: peg_647, peg_910, peg_1798, peg_3013, peg_560, peg_3470, peg_2073, peg_1426, peg_747, peg_282, peg_245, peg_2693, peg_1700